One subsystem of Model Exported from COBRA Toolbox (emilpaulitz/PCM), a genome-scale metabolic model of an organism or community that the file does not name: 7 reactions and 5 genes.

- (R)-N6-lipoyl-L-lysyl-[protein] + 2-(alpha-Hydroxyethyl)thiamine diphosphate => ThPP, Thiamine pyrophosphate + (R)-N6-(S8-acetyldihydrolipoyl)-L-lysine residue in the chloroplast. Pyr dehydrogenase (EC 1.2.4.1), encoded by ATTul_0_1G10090.
- (R)-N6-(S8-acetyldihydrolipoyl)-L-lysine residue + CoA => [FA0705] CoA 2:0 [Acetyl coenzyme A] + (R)-N6-dihydrolipoyl-L-lysyl-(protein) in the chloroplast. DHL acetyltransferase (EC 2.3.1.12), encoded by ATTul_0_1G40570.
- [FA0705] CoA 2:0 [Acetyl coenzyme A] + (R)-N6-dihydrolipoyl-L-lysyl-(protein) => (R)-N6-(S8-acetyldihydrolipoyl)-L-lysine residue + CoA in the chloroplast. DHL acetyltransferase (reversible) (EC 2.3.1.12), encoded by ATTul_0_1G40570.
- (R)-N6-(S8-acetyldihydrolipoyl)-L-lysine residue + CoA => [FA0705] CoA 2:0 [Acetyl coenzyme A] + (R)-N6-dihydrolipoyl-L-lysyl-(protein) in the chloroplast. DHL acetyltransferase (EC 2.3.1.12), encoded by ATTul_0_3G34700.
- [FA0705] CoA 2:0 [Acetyl coenzyme A] + (R)-N6-dihydrolipoyl-L-lysyl-(protein) => (R)-N6-(S8-acetyldihydrolipoyl)-L-lysine residue + CoA in the chloroplast. DHL acetyltransferase (reversible) (EC 2.3.1.12), encoded by ATTul_0_3G34700.
- (R)-N6-lipoyl-L-lysyl-[protein] + 2-(alpha-Hydroxyethyl)thiamine diphosphate => ThPP, Thiamine pyrophosphate + (R)-N6-(S8-acetyldihydrolipoyl)-L-lysine residue in the chloroplast. Pyr dehydrogenase (EC 1.2.4.1), encoded by ATTul_0_1G36970.
- (R)-N6-lipoyl-L-lysyl-[protein] + 2-(alpha-Hydroxyethyl)thiamine diphosphate => ThPP, Thiamine pyrophosphate + (R)-N6-(S8-acetyldihydrolipoyl)-L-lysine residue in the chloroplast. Pyr dehydrogenase (EC 1.2.4.1), encoded by ATTul_0_2G33590.

Genes: ATTul_0_1G40570, ATTul_0_3G34700, ATTul_0_1G10090, ATTul_0_1G36970, ATTul_0_2G33590

Subsystem: pyruvate decarboxylation